One subsystem of AGORA 1.03 Aeromonas media WS, a genome-scale metabolic model of Aeromonas media WS: 13 reactions and 15 genes.

1. 3,4-Dihydroxy-2-butanone-4-phosphate synthase, EC 4.1.99.12
   D-ribulose 5-phosphate(2-) => 3,4-dihydroxy-2-butanone 4-phosphate + Formate + proton  (cytosol)
   Genes: (g.239700.CDS.575 or g.239700.CDS.1740) and (g.239700.CDS.697 or g.239700.CDS.575)

2. riboflavin synthase, EC 2.5.1.78, 2.5.1.9
   4-(1-D-Ribitylamino)-5-aminouracil + 3,4-dihydroxy-2-butanone 4-phosphate => 6,7-Dimethyl-8-(1-D-ribityl)lumazine + 2 Water + hydrogenphosphate  (cytosol)
   Genes: g.239700.CDS.722

3. riboflavin synthase, EC 2.5.1.9
   2 6,7-Dimethyl-8-(1-D-ribityl)lumazine => 4-(1-D-Ribitylamino)-5-aminouracil + Riboflavin  (cytosol)
   Genes: g.239700.CDS.854 or g.239700.CDS.615

4. flavin reductase (NAD), EC 1.5.1.36, 1.5.1.41
   proton + Nicotinamide adenine dinucleotide - reduced + Riboflavin => Nicotinamide adenine dinucleotide + Reduced riboflavin  (cytosol)
   Genes: g.239700.CDS.4100

5. Riboflavin Kinase, EC 2.7.1.26
   ATP + Riboflavin => ADP + FMN + proton  (cytosol)
   Genes: g.239700.CDS.1842 and g.239700.CDS.1842

6. FMN Adenylyltransferase, EC 2.7.7.2
   ATP + FMN + proton => Flavin adenine dinucleotide oxidized + Diphosphate  (cytosol)
   Genes: g.239700.CDS.1842 and g.239700.CDS.1842

7. Ferroxidase, EC 1.16.3.1
   4 Fe2+ + 4 proton + O2 => 4 Fe3+ + 2 Water  (cytosol)
   Genes: g.239700.CDS.516

8. GTP cyclohydrolase II
   GTP + 3 Water => 2,5-Diamino-6-hydroxy-4-(5-phosphoribosylamino)-pyrimidine + Formate + 2 proton + Diphosphate  (cytosol)
   Genes: g.239700.CDS.575 or g.239700.CDS.1740

9. diaminohydroxyphosphoribosylaminopyrimidine deaminase
   2,5-Diamino-6-hydroxy-4-(5-phosphoribosylamino)-pyrimidine + Water + proton => 5-Amino-6-(5-phosphoribosylamino)uracil + Ammonium  (cytosol)
   Genes: g.239700.CDS.746 and g.239700.CDS.746

10. 5-amino-6-(5-phosphoribosylamino)uracil reductase, EC 1.1.1.193
   5-Amino-6-(5-phosphoribosylamino)uracil + proton + Nicotinamide adenine dinucleotide phosphate - reduced => 5-Amino-6-(5-phosphoribitylamino)uracil + Nicotinamide adenine dinucleotide phosphate  (cytosol)
   Genes: g.239700.CDS.746 or g.239700.CDS.746

11. pyrimidine phosphatase, EC 3.1.3.-, 3.1.3.104
   5-Amino-6-(5-phosphoribitylamino)uracil + Water => 4-(1-D-Ribitylamino)-5-aminouracil + hydrogenphosphate  (cytosol)
   Genes: unknown gene

12. GTP diphosphokinase, EC 2.7.6.5
   ATP + GTP => AMP + Guanosine 3-diphosphate 5-triphosphate + proton  (cytosol)
   Genes: g.239700.CDS.2091 or g.239700.CDS.1977

13. 5-Nucleotidase (dTMP), EC 3.1.3.35, 3.1.3.5, 3.1.3.89
   Water + NMN => hydrogenphosphate + N-Ribosylnicotinamide  (cytosol)
   Genes: g.239700.CDS.3326 or g.239700.CDS.4020 or g.239700.CDS.2509

Subsystem: Vitamin B2 metabolism